SA_300T_an (abzuniga22/gem3), a genome-scale metabolic model of an organism or community that the file does not name: subsystems with one or two reactions
The model file names no subsystems; reactions are grouped by the subsystem or pathway that their identifiers have in BiGG, VMH, KEGG or MetaCyc, so a group may be only a fragment of its pathway.

Starch and sucrose metabolism
- H2O + cellobiose ⇌ D-Glucose 6-phosphate + D-Glucose in the cytosol. beta-glucoside kinase, encoded by USA300HOU_0277.
- H2O + Maltose ⇌ 2 D-Glucose in the cytosol. alpha-glucosidase (EC 3.2.1.20), encoded by USA300HOU_1509.

Lysine biosynthesis
- N6-Acetyl-LL-2,6-diaminoheptanedioate + 2-Oxoglutarate ⇌ L-Glutamate + N-Acetyl-L-2-amino-6-oxopimelate in the cytosol. e N-acetyl-L,L-diaminopimelate aminotransferase (EC 2.6.1.-), encoded by SA451516_1049.
- H2O + N6-Acetyl-LL-2,6-diaminoheptanedioate ⇌ Acetate + LL-2,6-Diaminoheptanedioate in the cytosol. N-acetyl-L,L-diaminopimelate deacetylase (EC 3.5.1.47), encoded by USA300HOU_0542 or USA300HOU_1333.

Biomass and maintenance functions
- H2O + ATP → H+ + Phosphate + ADP in the cytosol. ATP maintenance requirement (EC 3.6.1.15, 3.6.1.3, 3.6.1.5), encoded by USA300HOU_2552.

Stickland Reaction
- 2-Oxoglutarate + D-Alanine ⇌ D-Glutamate + Pyruvate in the cytosol. D-alanine transaminase (EC 2.6.1.21), encoded by USA300HOU_1741.

Cholesterol metabolism
- Isopentenyl diphosphate + Farnesyl diphosphate → Diphosphate + Geranylgeranyl diphosphate in the cytosol. farnesyltranstransferase (EC 2.5.1.29), encoded by USA300HOU_1409 or USA300HOU_1407.
- H2O + Acetyl-CoA + Acetoacetyl-CoA → H+ + CoA + Hydroxymethylglutaryl-CoA in the cytosol. Hydroxymethylglutaryl CoA synthase (EC 2.3.3.10), encoded by USA300HOU_2540.

Galactose metabolism
- H2O + Lactose-6-phosphate ⇌ D-Galactose 6-phosphate + beta-D-Glucose in the cytosol. 6-phospho-beta-galactosidase, encoded by USA300HOU_2182.
- D-Galactose 6-phosphate ⇌ D-Tagatose 6-phosphate in the cytosol. galactose-6-phosphate isomerase, encoded by USA300HOU_2187 or USA300HOU_2188.

Terpenoid backbone biosynthesis
- Geranylgeranyl diphosphate + Isopentenyl diphosphate → Diphosphate + all-trans-Pentaprenyl diphosphate in the cytosol. geranylgeranyltranstransferase (EC 2.5.1.81), encoded by USA300HOU_1409 or USA300HOU_1407.
- Isopentenyl diphosphate + all-trans-Pentaprenyl diphosphate → Diphosphate + all-trans-Hexaprenyl diphosphate in the cytosol. trans-pentaprenyltranstransferase (EC 2.5.1.-), encoded by USA300HOU_1409 or USA300HOU_1407.

Inorganic Ion Transport and Metabolism
- NADPH + O2 + 2 N-(omega)-Hydroxyarginine ⇌ 3 H+ + NADP+ + 2 Nitric oxide + 2 L-Citrulline in the cytosol. N-omega-Hydroxyarginine NADPH oxygen oxidoreductase, encoded by USA300HOU_1916.
- H+ [periplasm] + Phosphate [periplasm] ⇌ H+ [cytosol] + Phosphate [cytosol]. phosphate reversible transport via symport (periplasm), no gene assigned.

Glycine, serine and threonine metabolism
- H2O + NAD+ + Betaine aldehyde → 2 H+ + NADH + Glycine betaine in the cytosol. betaine-aldehyde dehydrogenase (EC 1.2.1.8), encoded by USA300HOU_2606.
- H+ + Glycine + Lipoylprotein → CO2 + S-Aminomethyldihydrolipoylprotein in the cytosol. glycine-cleavage complex (EC 1.4.4.2), encoded by USA300HOU_1536 or USA300HOU_1537.

Ubiquinone Biosynthesis
- S-Adenosyl-L-methionine + 2-Octaprenyl-6-methoxy-1,4-benzoquinone → H+ + S-Adenosyl-L-homocysteine + 2-Octaprenyl-3-methyl-6-methoxy-1,4-benzoquinone in the cytosol. URFGTT (EC 2.1.1.163, 2.1.1.201), encoded by USA300HOU_1408.

Methylglyoxal Metabolism
- H2O + (R)-S-Lactoylglutathione → H+ + D-Lactate + Reduced glutathione in the cytosol. hydroxyacylglutathione hydrolase (EC 3.1.2.6), encoded by USA300HOU_1547.

Methane metabolism
- NAD+ + Formate → CO2 + NADH in the cytosol. formate dehydrogenase (EC 1.2.1.2), encoded by USA300HOU_2262 or USA300HOU_0190 or USA300HOU_2291.

Phenylalanine, tyrosine and tryptophan biosynthesis
- N-(5-Phospho-D-ribosyl)anthranilate ⇌ 1-(2-Carboxyphenylamino)-1-deoxy-D-ribulose 5-phosphate in the cytosol. phosphoribosylanthranilate isomerase (EC 5.3.1.24), encoded by USA300HOU_1306.
- Ammonium + chorismate → H+ + H2O + Pyruvate + Anthranilate in the cytosol. anthranilate synthase 2 (EC 4.1.3.27), encoded by USA300HOU_1303 and USA300HOU_1302.

Glyoxylate and dicarboxylate metabolism
- H2O + NAD+ + Glyoxylate ⇌ 2 H+ + NADH + Oxalate in the cytosol. glyoxylate oxidase, encoded by USA300HOU_2110 or USA300HOU_1923.

Propanoate metabolism
- CoA + Propionyladenylate → AMP + Propanoyl-CoA in the cytosol. acetyl-CoA synthase (propionate) (EC 6.2.1.17), encoded by USA300HOU_1722.
- ATP + Propanoyl-CoA + Bicarbonate → H+ + Phosphate + ADP + (S)-Methylmalonyl-CoA in the cytosol. Propionyl-CoA carboxylase (EC 6.4.1.3), encoded by USA300HOU_1686 and USA300HOU_1687.

Aminosugar metabolism
- H2O + UDP-N-acetyl-D-glucosamine ⇌ N-Acetyl-D-mannosamine + UDP in the cytosol. UDP-N-acetyl-D-glucosamine 2-epimerase (Hydrolysis) (EC 3.2.1.183, 5.1.3.14, 5.1.3.7), encoded by USA300HOU_2101.

Tryptophan metabolism
- C'-(3-Indolyl)-glycerol 3-phosphate → Glyceraldehyde 3-phosphate + Indole in the cytosol. tryptophan synthase (indoleglycerol phosphate), encoded by USA300HOU_1307 and USA300HOU_1308.

Nucleotides
- Cytidine + dGTP ⇌ CMP + dGDP in the cytosol. cytidylate kinase (dCMP,dGTP), encoded by USA300HOU_1611.

Methionine and cysteine metabolism
- L-Homocysteine + 5-Methyltetrahydrofolate ⇌ 5,6,7,8-Tetrahydrofolate + L-Methionine in the cytosol. methionine synthase reversible, encoded by USA300HOU_0378.
- L-Cystathionine + Succinate ⇌ L-Cysteine + O-Succinyl-L-homoserine in the cytosol. O-succinylhomoserine lyase reversible, encoded by USA300HOU_0380.

Aminosugars metabolism
- UDP-N-acetyl-D-glucosamine ⇌ UDP-N-acetyl-D-galactosamine in the cytosol. UDP-N-acetylglucosamine 4-epimerase (EC 5.1.3.2, 5.1.3.7), encoded by USA300HOU_0140 or USA300HOU_0176.

Urea cycle/amino group metabolism
- H2O + L-Arginine ⇌ Ornithine + Urea in the cytosol. arginase (EC 3.5.3.1), encoded by USA300HOU_2154.

Thiamine metabolism
- ATP + Thiamin → Thiamine diphosphate + AMP in the cytosol. thiamine diphosphokinase (EC 2.7.6.2), encoded by USA300HOU_1160.

COA SYNTHESIS
- ATP + Pantetheine 4'-phosphate → Diphosphate + Dephospho-CoA in the cytosol. pantetheine-phosphate adenylyltransferase, encoded by USA300HOU_1062.

Porphyrin and chlorophyll metabolism
- 4 H+ + Uroporphyrinogen I ⇌ 4 CO2 + Coproporphyrinogen I in the cytosol. uroporphyrinogen decarboxylase (uroporphyrinogen I) (EC 4.1.1.37), encoded by USA300HOU_1825.
- 4 H+ + O2 + 4 Fe2+ ⇌ 2 H2O + 4 Fe3+ in the cytosol. FeII oxygen oxidoreductase (EC 1.16.3.1), encoded by USA300HOU_2128.

UREA CYCLE
- 2 H+ + H2O + Urea → 2 Ammonium + CO2 in the cytosol. urease (EC 3.5.1.5), encoded by (USA300HOU_2274 and USA300HOU_2275 and USA300HOU_2272 and USA300HOU_2273) or (USA300HOU_2269 and USA300HOU_2270 and USA300HOU_2271).
- 2-Oxoglutarate + Ornithine ⇌ L-Glutamate + L-Glutamate 5-semialdehyde in the cytosol. ornithine transaminase reversible, encoded by USA300HOU_0916.

Glyoxylate Metabolism
- ATP + (R)-Glycerate → ADP + 3-Phospho-D-glycerate in the cytosol. glycerate kinase (EC 2.7.1.31), encoded by USA300HOU_0769 or USA300HOU_2418.
- NAD+ + Formate → CO2 + NADH in the cytosol. formate dehydrogenase, encoded by USA300HOU_0190 and USA300HOU_2291.

Teichoic acid biosynthesis
- Isopentenyl diphosphate + all-trans-Hexaprenyl diphosphate → Diphosphate + all-trans-Heptaprenyl diphosphate in the cytosol. trans-hexaprenyltranstransferase (EC 2.5.1.-), encoded by USA300HOU_1409 and USA300HOU_1407.
- CTP + Glycerol 3-phosphate → Diphosphate + CDPglycerol in the cytosol. glycerol-3-phosphate cytidylyltransferase (EC 2.7.7.39), encoded by USA300HOU_0661.

Alternate Carbon and Nitrogen source, Amines and Polyamines Metabolism
- H2O + NADP+ + Betaine aldehyde → 2 H+ + NADPH + Glycine betaine in the cytosol. betaine-aldehyde dehydrogenase (EC 1.2.1.8), encoded by USA300HOU_2606.

Pentose and glucuronate interconversions
- NADP+ + L-Arabinitol ⇌ H+ + NADPH + L-Arabinose in the cytosol. arabinose reductase (EC 1.1.1.2, 1.1.1.21), encoded by USA300HOU_0726 or USA300HOU_1775.
- ATP + D-Ribulose → ADP + D-Ribulose 5-phosphate in the cytosol. D-ribulokinase (reversible) (EC 2.7.1.16, 2.7.1.47), encoded by USA300HOU_0545.

Purine synthesis
- H+ + 5-amino-1-(5-phospho-D-ribosyl)imidazole-4-carboxylate → CO2 + 5-amino-1-(5-phospho-D-ribosyl)imidazole in the cytosol. phosphoribosylaminoimidazole carboxylase, encoded by USA300HOU_1010 or USA300HOU_1009.
- ATP + Glycine + 5-Phospho-beta-D-ribosylamine → H+ + Phosphate + ADP + N1-(5-Phospho-D-ribosyl)glycinamide in the cytosol. phosphoribosylglycinamide synthetase, encoded by USA300HOU_1018.

Cell Wall/Membrane/Envelope Metabolism
- UDP-N-acetyl-D-mannosamine + Undecaprenyl diphospho N-acetyl-glucosamine ⇌ N-Acetyl-beta-D-mannosaminyl-1 4-N-acetyl-D- glucosaminyldiphosphoundecaprenol + UDP in the cytosol. UDP-N-acetyl-D-mannosamine N-acetyl-beta-D-, encoded by USA300HOU_0656.

Inositol phosphate metabolism
- H2O + 1D-myo-Inositol 3-phosphate → H+ + Phosphate + myo-Inositol in the cytosol. myo-inositol 3-phosphatase (EC 3.1.3.25), encoded by SA451516_1109.
- H2O + 1D-myo-Inositol 4-phosphate → H+ + Phosphate + myo-Inositol in the cytosol. myo-inositol 4-phosphatase (EC 3.1.3.25), encoded by SA451516_1109.

Aromatic Compounds Degradation, Toluene Pathway
- 2-Hydroxymuconate ⇌ 4-oxalocrotonate in the cytosol. 4-oxalocrotonate tautomerase (EC 5.3.2.6), encoded by USA300HOU_1298.

Peptidoglycan biosynthesis
- Ammonium + ATP + Undecaprenyl-diphospho-N-acetylmuramoyl-(N-acetylglucosamine)-L-ala-D-glu-meso-2,6-diaminopimeloyl-D-ala-D-ala → H+ + Phosphate + ADP + Undecaprenyl-diphospho-N-acetylmuramoyl-(N-acetylglucosamine)-L-alanyl-D-glutaminyl-meso-2,6-diaminopimeloyl-D-alanyl-D-alanine in the cytosol. glutamine synthetase (uaagmda) (EC 6.3.1.2), encoded by USA300HOU_1240.
- H2O + N-Acetyl-D-muramoyl-L-alanine → L-Alanine + N-Acetyl-D-muramoate in the cytosol. N-acetylmuramoyl-L-alanine amidase (EC 3.5.1.28), encoded by USA300HOU_2644 or USA300HOU_1630 or USA300HOU_2288.

Raffinose Metabolism
- H2O + Raffinose ⇌ D-Fructose + Melibiose in the cytosol. raffinose hydrolyzing enzyme (EC 3.2.1.26), encoded by USA300HOU_2038.

Cell wall biosynthesis
- H2O + 30 UDPglucose + 30 UDP-N-acetyl-D-galactosamine ⇌ 30 UDP + 30 UMP + minor teichoic acid (acetylgalactosamine glucose phosphate, n=30) in the cytosol. minor teichoic acid synthesis (n=30), no gene assigned.
- 2 H2O + UDP-N-acetyl-D-glucosamine → 2 H+ + Phosphate + UMP + N-Acetyl-D-glucosamine in the cytosol. Tag O reaction for initiation of teichoic acid, no gene assigned.

ARG transport
- Ornithine [cytosol] + L-Arginine [extracellular space] ⇌ L-Arginine [cytosol] + Ornithine [extracellular space]. arginine/ornithine antiporter, encoded by USA300HOU_1108 or USA300HOU_0069 or SA451516_2742.

Fructose and mannose metabolism
- D-Fructose 1-phosphate ⇌ Dihydroxyacetone phosphate + D-Glyceraldehyde in the cytosol. D-Fructose 1-phosphate D-glyceraldehyde-3-phosphate-lyase (EC 4.1.2.13), encoded by USA300HOU_2113.

Glycerolipid metabolism
- H2O + NAD+ + D-Glyceraldehyde ⇌ 2 H+ + NADH + (R)-Glycerate in the cytosol. D-Glyceraldehyde dehydrogenase (EC 1.2.1.3), encoded by USA300HOU_2110 or USA300HOU_1923.

ROS Detoxification
- 2 Superoxide anion → O2 + Hydrogen peroxide in the cytosol. superoxide dismutase (EC 1.15.1.1), encoded by USA300HOU_0145 or USA300HOU_1555. Closed in the default model.
- 2 Hydrogen peroxide → 2 H2O + O2 in the cytosol. catalase (EC 1.11.1.21, 1.11.1.6), encoded by USA300HOU_1277. Closed in the default model.

Sulfur metabolism
- H2O + NAD+ + Aminoacetaldehyde ⇌ 2 H+ + NADH + Glycine in the cytosol. Aminoacetaldehyde oxidation, encoded by USA300HOU_2110 or USA300HOU_1923.

Gluconeogenesis
- Acetyl-CoA + Dihydrolipoamide ⇌ CoA + S-Acetyldihydrolipoamide in the cytosol. pyruvate dehydrogenase (dihydrolipoamide) reversible (EC 2.3.1.12, 2.3.1.168), encoded by USA300HOU_1038.

Fatty acid biosynthesis
- H+ + ATP + CoA + tetradecanoate (n-C14:0) → Diphosphate + AMP + Tetradecanoyl-CoA (n-C14:0CoA) in the cytosol. fatty-acid--CoA ligase (tetradecanoate), peroxisomal, no gene assigned.

One carbon pool by folate
- 5,6,7,8-Tetrahydrofolate + S-Aminomethyldihydrolipoylprotein → Ammonium + 5,10-Methylenetetrahydrofolate + Dihydrolipolprotein in the cytosol. glycine cleavage complex (EC 2.1.2.10), encoded by USA300HOU_0840 and USA300HOU_1538.

PEP-dependent transporter
- Phosphoenolpyruvate [cytosol] + D-Sorbitol [extracellular space] ⇌ Pyruvate [cytosol] + D-Sorbitol 6-phosphate [cytosol]. D-sorbitol transport via PEP:Pyr PTS, encoded by USA300HOU_1026.

Benzoate degradation
- Acetyl-CoA + Succinyl-CoA → CoA + 3-Oxoadipyl-CoA in the cytosol. 3-oxoadipyl-CoA thiolase (EC 2.3.1.16, 2.3.1.174), encoded by USA300HOU_0240.

Transport, ABC system
- H2O [cytosol] + ATP [cytosol] + Choline sulfate [extracellular space] → H+ [cytosol] + Phosphate [cytosol] + ADP [cytosol] + Choline sulfate [cytosol]. Choline sulfate ABC transporter, encoded by USA300HOU_2436 and USA300HOU_2437 and USA300HOU_2434 and USA300HOU_2435.

NAD Biosynthesis
- H2O + NAD+ ⇌ AMP + NMN in the cytosol. NAD diphosphatase, peroxisomal (EC 3.6.1.22, 3.6.1.9), encoded by USA300HOU_1905.

Redox Metabolism
- 2 H+ [cytosol] + 0.5 O2 [cytosol] + Menaquinol 8 [cytosol] → 2 H+ [extracellular space] + H2O [cytosol] + Menaquinone 8 [cytosol]. cytochrome oxidase bd (menaquinol-8: 2 protons), encoded by USA300HOU_1028 or USA300HOU_1029 or USA300HOU_1083.

Pyruvate Met
- H2O + Acetyl phosphate → 2 H+ + Acetate + Phosphate in the cytosol. acylphosphatase (2) (EC 3.6.1.7), encoded by SA451516_1423.

Tetrahydrobiopterin
- 2-Amino-4-hydroxy-6-(erythro-1,2,3-trihydroxypropyl)dihydropteridine triphosphate ⇌ H+ + Inorganic triphosphate + 6-Pyruvoyl-5,6,7,8-tetrahydropterin in the cytosol. 6-pyruvoyltetrahydropterin synthase (EC 4.2.3.12), encoded by USA300HOU_0734.

Glutathione metabolism
- 2 Reduced glutathione + Hydrogen peroxide ⇌ 2 H2O + Oxidized_glutathione in the cytosol. glutathione peroxidase, encoded by USA300HOU_2619.

Alanine, aspartate and glutamate metabolism
- 2-Oxoglutarate + beta-Alanine ⇌ L-Glutamate + Malonate semialdehyde in the cytosol. 3-Aminopropanoate 2-oxoglutarate aminotransferase, encoded by USA300HOU_2596.

Aminosugar Metabolism
- N-Acetylneuraminate → Pyruvate + N-Acetyl-D-mannosamine in the cytosol. N-Acetylneuraminate lyase (EC 4.1.3.3), encoded by USA300HOU_0335.

Vitamins & Cofactor Biosynthesis
- H2O + acyl carrier protein → H+ + apoprotein + Pantetheine 4'-phosphate in the cytosol. [acyl-carrier-protein] phosphodiesterase (EC 3.1.4.14), encoded by USA300HOU_0218.
- O-Succinylbenzoyl-CoA ⇌ 1,4-Dihydroxy-2-naphthoate + CoA in the cytosol. naphthoate synthase (reversible), encoded by USA300HOU_0993.

Urea Cycle
- NADP+ + Phosphate + N-Acetyl-L-glutamate 5-semialdehyde ⇌ H+ + NADPH + N-Acetyl-L-glutamyl 5-phosphate in the cytosol. N-acetyl-g-glutamyl-phosphate reductase (EC 1.2.1.38), encoded by USA300HOU_0197.

Methane Metabolism
- NAD+ + Methanol ⇌ H+ + NADH + Formaldehyde in the cytosol. alcohol dehydrogenase (methanol) (EC 1.1.1.244), encoded by USA300HOU_1277.

Fructose and Mannose Metabolism
- ATP + D-Fructose 1-phosphate → H+ + ADP + D-Fructose 1,6-bisphosphate in the cytosol. fructose-1-phosphate kinase (EC 2.7.1.56), encoded by USA300HOU_0722.
- NAD+ + D-Sorbitol ⇌ H+ + NADH + D-Fructose in the cytosol. D-sorbitol dehydrogenase (R), encoded by USA300HOU_0259 or USA300HOU_0261.

Butanoate metabolism
- H2O + CO2 ⇌ H+ + Bicarbonate in the cytosol. HCO3 equilibration reaction (EC 4.2.1.1), encoded by USA300HOU_2488.

Lipids
- 17 H+ + 12 NADPH + Acetyl-CoA + 6 Malonyl-CoA → 5 H2O + 12 NADP+ + 6 CO2 + 7 CoA + tetradecanoate (n-C14:0) in the cytosol. b-ketoacyl synthetase (n-C14:0) (EC 2.3.1.41), encoded by FabH and USA300HOU_0942.

Phenylalanine metabolism
- H2O + N-Benzoylglycine ⇌ Benzoate + Glycine in the cytosol. N-Benzoylglycine amidohydrolase (EC 3.5.1.32), encoded by USA300HOU_1333.

Riboflavin Metabolism
- H2O + 5-Amino-6-(5'-phosphoribitylamino)uracil → Phosphate + 4-(1-D-Ribitylamino)-5-aminouracil in the cytosol. pyrimidine phosphatase (EC 3.1.3.-, 3.1.3.104), encoded by USA300HOU_1759 and USA300HOU_1757.

Aromatic Compounds Degradation, Nicotinic acid pathway
- H2O + Maleamate → Ammonium + Maleate in the cytosol. Pyrazinamidase (EC 3.5.1.107), encoded by USA300HOU_1920.

Pentose Phosphate Pathway
- ATP + D-Ribose → H+ + ADP + alpha-D-Ribose 5-phosphate in the cytosol. ribokinase (EC 2.7.1.15), encoded by USA300HOU_0280.
- 2-Dehydro-3-deoxy-D-gluconate 6-phosphate → Pyruvate + Glyceraldehyde 3-phosphate in the cytosol. 2-dehydro-3-deoxy-phosphogluconate aldolase (EC 4.1.2.14, 4.1.2.55), no gene assigned.

Lipopolysaccharide biosynthesis
- Sedoheptulose 7-phosphate ⇌ D-Glycero-D-manno-heptose 7-phosphate in the cytosol. sedoheptulose 7-phosphate isomerase (reversible), encoded by USA300HOU_0337.

Sterol Metabolism
- H+ + NADPH + 2 Farnesyl diphosphate → NADP+ + 2 Diphosphate + Squalene in the cytosol. Squalene synthase (EC 2.5.1.21), encoded by USA300HOU_2556.

Starch and Sucrose Metabolism
- H2O + Sucrose → D-Glucose + D-Fructose in the cytosol. sucrose hydrolyzing enzyme (EC 2.4.1.10, 2.4.1.4, 2.4.1.9), encoded by USA300HOU_2038.

Polyprenyl Metabolism
- Isopentenyl diphosphate + all trans Decaprenyl diphosphate → Diphosphate + Undecaprenyl diphosphate in the cytosol. undecaprenyl-diphosphate synthase, encoded by USA300HOU_1192.

Glycolysis/Gluconeogenesis
- H2O + D-Glucose 6-phosphate → D-Glucose + Phosphate in the cytosol. glucose-6-phosphate phosphatase (EC 3.1.3.58, 3.1.3.9), no gene assigned.

Inositol Metabolism
- NAD+ + CoA + Malonate semialdehyde → CO2 + NADH + Acetyl-CoA in the cytosol. methylmalonate-semialdehyde dehydrogenase (malonic semialdehyde) (EC 1.2.1, 1.2.1.18, 1.2.1.27), no gene assigned.

Pantothenate and CoA biosynthesis
- H2O + O2 + N1-Acetylspermidine → Hydrogen peroxide + N-Acetylputrescine + 3-Aminopropanal in the cytosol. polyamine oxidase, no gene assigned.
- H2O + NAD+ + 3-Aminopropanal → 2 H+ + NADH + beta-Alanine in the cytosol. aldehyde dehydrogenase (3-aminopropanal, NAD) (EC 1.2.1, 1.2.1.19, 1.2.1.3), no gene assigned.